One subsystem of miBC2022_Adlercreutzia_murintestinalis_DSM112345-draft (thh32/MiMiC2), a genome-scale metabolic model of an organism or community that the file does not name: 41 reactions and 4 genes.

- D-3-Hydroxyhexanoyl-[acp] ⇌ H2O + (2E)-Hexenoyl-[acp] in the cytosol. (3R)-3-Hydroxybutanoyl-[acyl-carrier-protein] hydro-lyase (EC 2.3.1.86), encoded by NODE_11_length_80567_cov_14.797304_58641_60164.
- H+ + NADPH + (2E)-Hexenoyl-[acp] → NADP + Hexanoyl-ACP in the cytosol. Hexanoyl-[acyl-carrier protein]:oxoacyl- and enoyl-reducing and thioester-hydrolysing) (EC 2.3.1.86, 2.3.1.85), encoded by NODE_11_length_80567_cov_14.797304_58641_60164.
- H+ + Hexanoyl-ACP + Malonyl-acyl-carrierprotein- → CO2 + 3-oxooctanoyl-acp + ACP in the cytosol. hexanoyl-[acyl-carrier protein]:malonyl-[acyl-carrier-protein] C-acyltransferase (decarboxylating) (EC 2.3.1.179, 2.3.1.41), encoded by NODE_11_length_80567_cov_14.797304_58641_60164 or NODE_15_length_57909_cov_14.628095_39727_38618 or NODE_1_length_149582_cov_16.118143_55852_57111.
- NADP + (R)-3-Hydroxyoctanoyl-[acyl-carrier protein] ⇌ H+ + NADPH + 3-oxooctanoyl-acp in the cytosol. (3R)-3-Hydroxyoctanoyl-[acyl-carrier-protein]:NADP+ oxidoreductase (EC 1.1.1.100), encoded by NODE_11_length_80567_cov_14.797304_58641_60164 or NODE_1_length_149582_cov_16.118143_55079_55813.
- R-3-hydroxypalmitoyl-acyl-carrierprotein- ⇌ H2O + (2E)-Hexadecenoyl-[acp] in the cytosol. (3R)-3-Hydroxypalmitoyl-[acyl-carrier-protein] hydro-lyase (EC 2.3.1.86), encoded by NODE_11_length_80567_cov_14.797304_58641_60164.
- H+ + NADPH + (2E)-Hexadecenoyl-[acp] → NADP + hexadecanoyl-acp in the cytosol. Hexadecanoyl-[acyl-carrier protein:malonyl-CoA C-acyltransferase(decarboxylating, oxoacyl- and enoyl-reducing and thioester-hydrolysing) (EC 2.3.1.86, 2.3.1.85), encoded by NODE_11_length_80567_cov_14.797304_58641_60164.
- (R)-3-Hydroxyoctanoyl-[acyl-carrier protein] → H2O + (2E)-Octenoyl-[acp] in the cytosol. (3R)-3-Hydroxybutanoyl-[acyl-carrier-protein] hydro-lyase (EC 2.3.1.86), encoded by NODE_11_length_80567_cov_14.797304_58641_60164.
- H+ + NADPH + (2E)-Octenoyl-[acp] → NADP + Octanoyl-ACP in the cytosol. Octanoyl-[acyl-carrier protein]:malonyl-CoA C-acyltransferase(decarboxylating, oxoacyl- and enoyl-reducing and thioester-hydrolysing) (EC 2.3.1.86, 2.3.1.85), encoded by NODE_11_length_80567_cov_14.797304_58641_60164.
- H+ + Octanoyl-ACP + Malonyl-acyl-carrierprotein- → CO2 + 3-oxodecanoyl-acp + ACP in the cytosol. Octanoyl-[acyl-carrier protein]:malonyl-[acyl-carrier-protein] C-acyltransferase (decarboxylating) (EC 2.3.1.179, 2.3.1.41), encoded by NODE_11_length_80567_cov_14.797304_58641_60164 or NODE_15_length_57909_cov_14.628095_39727_38618 or NODE_1_length_149582_cov_16.118143_55852_57111.
- H+ + NADPH + 3-oxodecanoyl-acp → NADP + (R)-3-Hydroxydecanoyl-[acyl-carrier protein] in the cytosol. (3R)-3-Hydroxydecanoyl-[acyl-carrier-protein]:NADP+ oxidoreductase (EC 1.1.1.100), encoded by NODE_11_length_80567_cov_14.797304_58641_60164 or NODE_1_length_149582_cov_16.118143_55079_55813.
- (R)-3-Hydroxydecanoyl-[acyl-carrier protein] ⇌ H2O + (2E)-Decenoyl-[acp] in the cytosol. (3R)-3-Hydroxybutanoyl-[acyl-carrier-protein] hydro-lyase (EC 2.3.1.86), encoded by NODE_11_length_80567_cov_14.797304_58641_60164.
- H+ + NADPH + (2E)-Decenoyl-[acp] → NADP + Decanoyl-ACP in the cytosol. Decanoyl-[acyl-carrier protein]:malonyl-CoA C-acyltransferase(decarboxylating, oxoacyl- and enoyl-reducing and thioester-hydrolysing) (EC 2.3.1.86, 2.3.1.85), encoded by NODE_11_length_80567_cov_14.797304_58641_60164.
- H+ + Decanoyl-ACP + Malonyl-acyl-carrierprotein- → CO2 + 3-oxododecanoyl-acp + ACP in the cytosol. Decanoyl-[acyl-carrier protein]:malonyl-[acyl-carrier-protein] C-acyltransferase (decarboxylating) (EC 2.3.1.179, 2.3.1.41), encoded by NODE_11_length_80567_cov_14.797304_58641_60164 or NODE_15_length_57909_cov_14.628095_39727_38618 or NODE_1_length_149582_cov_16.118143_55852_57111.
- NADP + D-3-Hydroxydodecanoyl-[acp] ⇌ H+ + NADPH + 3-oxododecanoyl-acp in the cytosol. (3R)-3-Hydroxydodecanoyl-[acyl-carrier-protein]:NADP+ oxidoreductase (EC 1.1.1.100), encoded by NODE_11_length_80567_cov_14.797304_58641_60164 or NODE_1_length_149582_cov_16.118143_55079_55813.
- HMA ⇌ H2O + (2E)-Tetradecenoyl-[acp] in the cytosol. (3R)-3-Hydroxypalmitoyl-[acyl-carrier-protein] hydro-lyase (EC 2.3.1.86), encoded by NODE_11_length_80567_cov_14.797304_58641_60164.
- H+ + NADPH + (2E)-Tetradecenoyl-[acp] → NADP + Myristoyl-ACP in the cytosol. Tetradecanoyl-[acyl-carrier protein]:malonyl-CoA C-acyltransferase(decarboxylating, oxoacyl- and enoyl-reducing and thioester-hydrolysing) (EC 2.3.1.86, 2.3.1.85), encoded by NODE_11_length_80567_cov_14.797304_58641_60164.
- H+ + Myristoyl-ACP + Malonyl-acyl-carrierprotein- → CO2 + 3-oxohexadecanoyl-acp + ACP in the cytosol. Tetradecanoyl-[acyl-carrier protein]:malonyl-[acyl-carrier-protein] C-acyltransferase (decarboxylating) (EC 2.3.1.179, 2.3.1.41), encoded by NODE_11_length_80567_cov_14.797304_58641_60164 or NODE_15_length_57909_cov_14.628095_39727_38618 or NODE_1_length_149582_cov_16.118143_55852_57111.
- NADP + R-3-hydroxypalmitoyl-acyl-carrierprotein- ⇌ H+ + NADPH + 3-oxohexadecanoyl-acp in the cytosol. (3R)-3-Hydroxypalmitoyl-[acyl-carrier-protein]:NADP+ oxidoreductase (EC 1.1.1.100), encoded by NODE_11_length_80567_cov_14.797304_58641_60164 or NODE_1_length_149582_cov_16.118143_55079_55813.
- NADP + D-3-Hydroxyhexanoyl-[acp] ⇌ H+ + NADPH + 3-Oxohexanoyl-[acp] in the cytosol. (3R)-3-Hydroxyhexanoyl-[acyl-carrier-protein]:NADP+ oxidoreductase (EC 1.1.1.100), encoded by NODE_11_length_80567_cov_14.797304_58641_60164 or NODE_1_length_149582_cov_16.118143_55079_55813.
- NADP + (R)-3-Hydroxybutanoyl-[acyl-carrier protein] ⇌ H+ + NADPH + Acetoacetyl-ACP in the cytosol. (3R)-3-Hydroxybutanoyl-[acyl-carrier protein]:NADP+ oxidoreductase (EC 1.1.1.100), encoded by NODE_11_length_80567_cov_14.797304_58641_60164 or NODE_1_length_149582_cov_16.118143_55079_55813.
- NADP + HMA ⇌ H+ + NADPH + 3-oxotetradecanoyl-acp in the cytosol. (3R)-3-Hydroxytetradecanoyl-[acyl-carrier-protein]:NADP+ oxidoreductase (EC 1.1.1.100), encoded by NODE_11_length_80567_cov_14.797304_58641_60164 or NODE_1_length_149582_cov_16.118143_55079_55813.
- H+ + Butyryl-ACP + Malonyl-acyl-carrierprotein- → CO2 + 3-Oxohexanoyl-[acp] + ACP in the cytosol. butyryl-[acyl-carrier protein]:malonyl-[acyl-carrier-protein] C-acyltransferase (decarboxylating) (EC 2.3.1.179, 2.3.1.41), encoded by NODE_11_length_80567_cov_14.797304_58641_60164 or NODE_15_length_57909_cov_14.628095_39727_38618 or NODE_1_length_149582_cov_16.118143_55852_57111.
- H+ + NADPH + (2E)-Dodecenoyl-[acp] → NADP + Dodecanoyl-ACP in the cytosol. Dodecanoyl-[acyl-carrier protein]: malonyl-CoA C-acyltransferase(decarboxylating, oxoacyl- and enoyl-reducing and thioester-hydrolysing) (EC 2.3.1.86, 2.3.1.85), encoded by NODE_11_length_80567_cov_14.797304_58641_60164.
- H+ + Dodecanoyl-ACP + Malonyl-acyl-carrierprotein- → CO2 + 3-oxotetradecanoyl-acp + ACP in the cytosol. dodecanoyl-[acyl-carrier-protein]:malonyl-[acyl-carrier-protein] C-acyltransferase (decarboxylating) (EC 2.3.1.179, 2.3.1.41), encoded by NODE_11_length_80567_cov_14.797304_58641_60164 or NODE_15_length_57909_cov_14.628095_39727_38618 or NODE_1_length_149582_cov_16.118143_55852_57111.
- H+ + Malonyl-acyl-carrierprotein- + cis-dec-3-enoyl-[acyl-carrier protein] → CO2 + ACP + 3-oxo-cis-dodec-5-enoyl-[acyl-carrier protein] in the cytosol. 3-oxoacyl-[acyl-carrier-protein] synthase (n-C12:1) (EC 2.3.1.179, 2.3.1.41), encoded by NODE_1_length_149582_cov_16.118143_55852_57111.
- H+ + NADPH + 3-oxo-cis-dodec-5-enoyl-[acyl-carrier protein] ⇌ NADP + (R)-3-hydroxy-cis-dodec-5-enoyl-[acyl-carrier protein] in the cytosol. 3-oxoacyl-[acyl-carrier-protein] reductase (n-C12:1) (EC 1.1.1.100), encoded by NODE_1_length_149582_cov_16.118143_55079_55813.
- H+ + Malonyl-acyl-carrierprotein- + cis-dodec-5-enoyl-[acyl-carrier protein] → CO2 + ACP + 3-oxo-cis-myristol-7-eoyl-[acyl-carrier protein] in the cytosol. 3-oxoacyl-[acyl-carrier-protein] synthase (n-C14:1) (EC 2.3.1.179, 2.3.1.41), encoded by NODE_1_length_149582_cov_16.118143_55852_57111.
- H+ + NADPH + 3-oxo-cis-myristol-7-eoyl-[acyl-carrier protein] ⇌ NADP + (R)-3-hydroxy-cis-myristol-7-eoyl-[acyl-carrier protein] in the cytosol. 3-oxoacyl-[acyl-carrier-protein] reductase (n-C14:1) (EC 1.1.1.100), encoded by NODE_1_length_149582_cov_16.118143_55079_55813.
- H+ + Malonyl-acyl-carrierprotein- + Tetradecenoyl-ACP → CO2 + ACP + 3-oxo-cis-palm-9-eoyl-[acyl-carrier protein] in the cytosol. 3-oxoacyl-[acyl-carrier-protein] synthase (n-C16:1) (EC 2.3.1.179, 2.3.1.41), encoded by NODE_1_length_149582_cov_16.118143_55852_57111.
- H+ + NADPH + 3-oxo-cis-palm-9-eoyl-[acyl-carrier protein] ⇌ NADP + (R)-3-hydroxy-cis-palm-9-eoyl-[acyl-carrier protein] in the cytosol. 3-oxoacyl-[acyl-carrier-protein] reductase (n-C16:1) (EC 1.1.1.100), encoded by NODE_1_length_149582_cov_16.118143_55079_55813.
- H+ + Malonyl-acyl-carrierprotein- + Palmitoyl-ACP → CO2 + ACP + 3-Oxooctadecanoyl-[acyl-carrier protein] in the cytosol. 3-oxoacyl-[acyl-carrier-protein] synthase (n-C18:0) (EC 2.3.1.179, 2.3.1.41), encoded by NODE_1_length_149582_cov_16.118143_55852_57111.
- H+ + NADPH + 3-Oxooctadecanoyl-[acyl-carrier protein] ⇌ NADP + R-3-Hydroxyoctadecanoyl-acyl-carrierprotein- in the cytosol. 3-oxoacyl-[acyl-carrier-protein] reductase (n-C18:0) (EC 1.1.1.100), encoded by NODE_1_length_149582_cov_16.118143_55079_55813.
- H+ + Malonyl-acyl-carrierprotein- + Hexadecenoyl-ACP → CO2 + ACP + 3-oxo-cis-vacc-11-enoyl-[acyl-carrier protein] in the cytosol. 3-oxoacyl-[acyl-carrier-protein] synthase (n-C18:1) (EC 2.3.1.179, 2.3.1.41), encoded by NODE_1_length_149582_cov_16.118143_55852_57111.
- H+ + NADPH + 3-oxo-cis-vacc-11-enoyl-[acyl-carrier protein] ⇌ NADP + (R)-3-hydroxy-cis-vacc-11-enoyl-[acyl-carrier protein] in the cytosol. 3-oxoacyl-[acyl-carrier-protein] reductase (n-C18:1) (EC 1.1.1.100), encoded by NODE_1_length_149582_cov_16.118143_55079_55813.
- 12 H+ + 8 NADPH + 4 Malonyl-acyl-carrierprotein- + Iso-C6:0 ACP → 4 CO2 + 4 H2O + 8 NADP + 4 ACP + Iso-C14:0 ACP in the cytosol. b-ketoacyl synthetase (Iso-C14:0) (EC 2.3.1.179, 2.3.1.41), encoded by NODE_1_length_149582_cov_16.118143_55852_57111.
- 12 H+ + 8 NADPH + 4 Malonyl-acyl-carrierprotein- + Iso-C7:0 ACP → 4 CO2 + 4 H2O + 8 NADP + 4 ACP + iso-C15:0 ACP in the cytosol. b-ketoacyl synthetase (Iso-C15:0) (EC 2.3.1.179, 2.3.1.41), encoded by NODE_1_length_149582_cov_16.118143_55852_57111.
- 15 H+ + 10 NADPH + 5 Malonyl-acyl-carrierprotein- + Fatty Acid (n-C5:0 ACP) → 5 CO2 + 5 H2O + 10 NADP + 5 ACP + pentadecanoyl-ACP (n-C15:0ACP) in the cytosol. b-ketoacyl synthetase (C15:0) (EC 2.3.1.179, 2.3.1.41), encoded by NODE_1_length_149582_cov_16.118143_55852_57111.
- 15 H+ + 10 NADPH + 5 Malonyl-acyl-carrierprotein- + Iso-C6:0 ACP → 5 CO2 + 5 H2O + 10 NADP + 5 ACP + Iso-C16:0 ACP in the cytosol. b-ketoacyl synthetase (Iso-C16:0) (EC 2.3.1.179, 2.3.1.41), encoded by NODE_1_length_149582_cov_16.118143_55852_57111.
- 18 H+ + 12 NADPH + 6 Malonyl-acyl-carrierprotein- + Fatty Acid (n-C5:0 ACP) → 6 CO2 + 6 H2O + 12 NADP + 6 ACP + heptadecanoyl-ACP (n-C17:0ACP) in the cytosol. b-ketoacyl synthetase (C17:0) (EC 2.3.1.179, 2.3.1.41), encoded by NODE_1_length_149582_cov_16.118143_55852_57111.
- H+ + Malonyl-acyl-carrierprotein- → CO2 + Acetyl-ACP in the cytosol. MALONYL-ACPDECARBOX-RXN (EC 2.3.1.179, 2.3.1.41), encoded by NODE_1_length_149582_cov_16.118143_55852_57111.
- H+ + Malonyl-acyl-carrierprotein- + Acetyl-ACP → CO2 + Acetoacetyl-ACP + ACP in the cytosol. Acyl-[acyl-carrier-protein]:malonyl-[acyl-carrier-protein] C-acyltransferase (decarboxylating) (EC 2.3.1.179, 2.3.1.41), encoded by NODE_11_length_80567_cov_14.797304_58641_60164 or NODE_15_length_57909_cov_14.628095_39727_38618 or NODE_1_length_149582_cov_16.118143_55852_57111.

Subsystem: octanoyl-[acyl-carrier protein] biosynthesis (mitochondria, yeast)